# Metabolic pathways - Prochlorococcus sp. MIT 0604 (part 3 of 5)
KEGG pathway prc01100
Organism: Prochlorococcus sp. MIT 0604 (Prokaryotes > Bacteria > Cyanobacteriota > Prochlorococcus)
Genes are placed on KEGG's reference pathway by orthology. The organism may not use every step.

Histidine biosynthesis, PRPP => histidine (module M00026, partly present):
7. 3-(Imidazol-4-yl)-2-oxopropyl phosphate <=> L-Histidinol phosphate. L-Histidinol phosphate + 2-Oxoglutarate <=> 3-(Imidazol-4-yl)-2-oxopropyl phosphate + L-Glutamate (R03243, EC 2.6.1.9). Catalysed by histidinol-phosphate aminotransferase: EW14_0229.
8. L-Histidinol phosphate <=> L-Histidinol. Reaction R03013. No gene is listed for this step.
9. L-Histidinol <=> L-Histidinal. L-Histidinol + NAD+ <=> L-Histidinal + NADH + H+ (R03012, EC 1.1.1.23). Catalysed by histidinol dehydrogenase: EW14_1829.
10. L-Histidinal <=> L-Histidine. L-Histidinal + H2O + NAD+ <=> L-Histidine + NADH + H+ (R01163, EC 1.1.1.23). Catalysed by histidinol dehydrogenase: EW14_1829.

Phylloquinone biosynthesis, chorismate (+ phytyl-PP) => phylloquinol (module M00932, partly present):
1. Chorismate <=> Isochorismate (R01717, EC 5.4.4.2). Catalysed by menaquinone-specific isochorismate synthase: EW14_0220.
2. Isochorismate <=> 2-Succinyl-5-enolpyruvyl-6-hydroxy-3-cyclohexene-1-carboxylate. Isochorismate + 2-Oxoglutarate <=> 2-Succinyl-5-enolpyruvyl-6-hydroxy-3-cyclohexene-1-carboxylate + CO2 (R08165, EC 2.2.1.9). Catalysed by 2-succinyl-5-enolpyruvyl-6-hydroxy-3-cyclohexene-1-carboxylate synthase: EW14_0652.
3. 2-Succinyl-5-enolpyruvyl-6-hydroxy-3-cyclohexene-1-carboxylate <=> (1R,6R)-6-Hydroxy-2-succinylcyclohexa-2,4-diene-1-carboxylate. Reaction R08166. No gene is listed for this step.
4. (1R,6R)-6-Hydroxy-2-succinylcyclohexa-2,4-diene-1-carboxylate <=> 2-Succinylbenzoate. 2-Succinylbenzoate + H2O <=> (1R,6R)-6-Hydroxy-2-succinylcyclohexa-2,4-diene-1-carboxylate (R04031, EC 4.2.1.113). Catalysed by o-succinylbenzoate synthase: EW14_0218.
5. 2-Succinylbenzoate <=> 2-Succinylbenzoyl-CoA. ATP + 2-Succinylbenzoate + CoA <=> AMP + Diphosphate + 2-Succinylbenzoyl-CoA (R04030, EC 6.2.1.26). Catalysed by o-succinylbenzoate---CoA ligase: EW14_0217.
6. 2-Succinylbenzoyl-CoA <=> 1,4-Dihydroxy-2-naphthoyl-CoA. 2-Succinylbenzoyl-CoA <=> 1,4-Dihydroxy-2-naphthoyl-CoA + H2O (R07263, EC 4.1.3.36). Catalysed by naphthoate synthase: EW14_0653.
7. 1,4-Dihydroxy-2-naphthoyl-CoA <=> 1,4-Dihydroxy-2-naphthoate. 1,4-Dihydroxy-2-naphthoyl-CoA + H2O <=> 1,4-Dihydroxy-2-naphthoate + CoA (R07262, EC 3.1.2.28). Catalysed by 1,4-dihydroxy-2-naphthoyl-CoA hydrolase: EW14_0216.
8. 1,4-Dihydroxy-2-naphthoate <=> 2-Carboxy-1,4-naphthoquinone. Reaction R12254. No gene is listed for this step.
9. 2-Carboxy-1,4-naphthoquinone + Phytyl diphosphate <=> 2-Phytyl-1,4-naphthoquinone. Phytyl diphosphate + 2-Carboxy-1,4-naphthoquinone <=> 2-Phytyl-1,4-naphthoquinone + Diphosphate + CO2 (R12255, EC 2.5.1.130). Catalysed by 2-carboxy-1,4-naphthoquinone phytyltransferase: EW14_0219.
10. 2-Phytyl-1,4-naphthoquinone <=> Demethylphylloquinol. 2-Phytyl-1,4-naphthoquinone + NADPH + H+ <=> Demethylphylloquinol + NADP+ (R11061, EC 1.6.5.12). Catalysed by demethylphylloquinone reductase: EW14_0102.
11. Demethylphylloquinol <=> Phylloquinol. Demethylphylloquinol + S-Adenosyl-L-methionine <=> Phylloquinol + S-Adenosyl-L-homocysteine (R04994, EC 2.1.1.329). Catalysed by demethylphylloquinol methyltransferase: EW14_0473.

Cobalamin biosynthesis, aerobic, uroporphyrinogen III => precorrin 2 => cobyrinate a,c-diamide (module M00925, partly present):
1. Uroporphyrinogen III <=> Precorrin 2. Reaction R03194 (EW14_2063), as in step 1 of module M00924.
2. Precorrin 2 <=> Precorrin 3A. S-Adenosyl-L-methionine + Precorrin 2 <=> S-Adenosyl-L-homocysteine + Precorrin 3A + H+ (R03948, EC 2.1.1.130). Catalysed by precorrin-2/cobalt-factor-2 C20-methyltransferase: EW14_0427.
3. Precorrin 3A <=> Precorrin 3B. Reaction R05217. No gene is listed for this step.
4. Precorrin 3B <=> Precorrin 4. S-Adenosyl-L-methionine + Precorrin 3B <=> S-Adenosyl-L-homocysteine + Precorrin 4 (R05180, EC 2.1.1.131). Catalysed by cobalt-precorrin 5A hydrolase / cobalt-factor III methyltransferase / precorrin-3B C17-methyltransferase: EW14_1864.
5. Precorrin 4 <=> Precorrin 5. S-Adenosyl-L-methionine + Precorrin 4 <=> S-Adenosyl-L-homocysteine + Precorrin 5 (R05181, EC 2.1.1.133). Catalysed by precorrin-4/cobalt-precorrin-4 C11-methyltransferase: EW14_0502.
6. Precorrin 5 <=> Precorrin 6X. Reaction R05219. No gene is listed for this step.
7. Precorrin 6X <=> Precorrin 6Y. Precorrin 6Y + NADP+ <=> Precorrin 6X + NADPH + H+ (R05150, EC 1.3.1.54). Catalysed by precorrin-6A/cobalt-precorrin-6A reductase: EW14_0548.
8. Precorrin 6Y <=> Precorrin 8X. 2 S-Adenosyl-L-methionine + Precorrin 6Y <=> 2 S-Adenosyl-L-homocysteine + Precorrin 8X + CO2 (R05149, EC 2.1.1.132). Catalysed by precorrin-6B C5,15-methyltransferase / cobalt-precorrin-6B C5,C15-methyltransferase: EW14_1567.
9. Precorrin 8X <=> Hydrogenobyrinate (R05177, EC 5.4.99.61). Catalysed by precorrin-8X/cobalt-precorrin-8 methylmutase: EW14_2014.
10. Hydrogenobyrinate <=> Hydrogenobyrinate a,c diamide. Hydrogenobyrinate + 2 L-Glutamine + 2 ATP + 2 H2O <=> Hydrogenobyrinate a,c diamide + 2 Orthophosphate + 2 L-Glutamate + 2 ADP (R05224, EC 6.3.5.9). Catalysed by cobyrinic acid a,c-diamide synthase: EW14_1212.
11. Hydrogenobyrinate a,c diamide <=> Cob(II)yrinate a,c diamide. Hydrogenobyrinate a,c diamide + Cobalt ion + ATP + H2O <=> Cob(II)yrinate a,c diamide + Orthophosphate + ADP + H+ (R05227, EC 6.6.1.2). Catalysed by cobaltochelatase CobN: EW14_1013.

Riboflavin biosynthesis, plants and bacteria, GTP => riboflavin/FMN/FAD (module M00125, partly present):
1. GTP <=> 2,5-Diamino-6-(5-phospho-D-ribosylamino)pyrimidin-4(3H)-one. GTP + 4 H2O <=> Formate + 2,5-Diamino-6-(5-phospho-D-ribosylamino)pyrimidin-4(3H)-one + 2 Orthophosphate (R00425, EC 3.5.4.25). Catalysed by 3,4-dihydroxy 2-butanone 4-phosphate synthase / GTP cyclohydrolase II: EW14_0999.
2. 2,5-Diamino-6-(5-phospho-D-ribosylamino)pyrimidin-4(3H)-one <=> 5-Amino-6-(5'-phosphoribosylamino)uracil. 2,5-Diamino-6-(5-phospho-D-ribosylamino)pyrimidin-4(3H)-one + H2O <=> 5-Amino-6-(5'-phosphoribosylamino)uracil + Ammonia (R03459, EC 3.5.4.26). Catalysed by diaminohydroxyphosphoribosylaminopyrimidine deaminase / 5-amino-6-(5-phosphoribosylamino)uracil reductase: EW14_1564.
3. 5-Amino-6-(5'-phosphoribosylamino)uracil <=> 5-Amino-6-(5'-phospho-D-ribitylamino)uracil. 5-Amino-6-(5'-phospho-D-ribitylamino)uracil + NADP+ <=> 5-Amino-6-(5'-phosphoribosylamino)uracil + NADPH + H+ (R03458, EC 1.1.1.193). Catalysed by diaminohydroxyphosphoribosylaminopyrimidine deaminase / 5-amino-6-(5-phosphoribosylamino)uracil reductase: EW14_1564.
4. 5-Amino-6-(5'-phospho-D-ribitylamino)uracil <=> 5-Amino-6-(1-D-ribitylamino)uracil. Reaction R07280. No gene is listed for this step.
5. New starting compound: D-Ribulose 5-phosphate <=> L-3,4-Dihydroxybutan-2-one 4-phosphate. D-Ribulose 5-phosphate <=> L-3,4-Dihydroxybutan-2-one 4-phosphate + Formate (R07281, EC 4.1.99.12). Catalysed by 3,4-dihydroxy 2-butanone 4-phosphate synthase / GTP cyclohydrolase II: EW14_0999.
6. 5-Amino-6-(1-D-ribitylamino)uracil + L-3,4-Dihydroxybutan-2-one 4-phosphate <=> 6,7-Dimethyl-8-(D-ribityl)lumazine. 5-Amino-6-(1-D-ribitylamino)uracil + L-3,4-Dihydroxybutan-2-one 4-phosphate <=> 6,7-Dimethyl-8-(D-ribityl)lumazine + 2 H2O + Orthophosphate (R04457, EC 2.5.1.78). Catalysed by 6,7-dimethyl-8-ribityllumazine synthase: EW14_2010.
7. 6,7-Dimethyl-8-(D-ribityl)lumazine <=> Riboflavin. 2 6,7-Dimethyl-8-(D-ribityl)lumazine <=> Riboflavin + 5-Amino-6-(1-D-ribitylamino)uracil (R00066, EC 2.5.1.9). Catalysed by riboflavin synthase: EW14_0484.
8. Riboflavin <=> FMN. ATP + Riboflavin <=> ADP + FMN (R00549, EC 2.7.1.26). Catalysed by riboflavin kinase / FMN adenylyltransferase: EW14_1572.
9. FMN <=> FAD. ATP + FMN <=> Diphosphate + FAD (R00161, EC 2.7.7.2). Catalysed by riboflavin kinase / FMN adenylyltransferase: EW14_1572.

Methionine biosynthesis, aspartate => homoserine => methionine (module M00017, partly present):
1. L-Aspartate <=> 4-Phospho-L-aspartate. Reaction R00480 (EW14_2016), as in step 1 of module M00527.
2. 4-Phospho-L-aspartate <=> L-Aspartate 4-semialdehyde. Reaction R02291 (EW14_2022), as in step 2 of module M00527.
3. L-Aspartate 4-semialdehyde <=> L-Homoserine. Reaction R01773 (EW14_1190), as in step 3 of module M00018. Alternatively: Reaction R01775 (EW14_1190), as in step 3 of module M00018.
4. L-Homoserine <=> O-Succinyl-L-homoserine. Succinyl-CoA + L-Homoserine <=> CoA + O-Succinyl-L-homoserine (R01777, EC 2.3.1.46). Catalysed by homoserine O-succinyltransferase/O-acetyltransferase: EW14_0690.
5. O-Succinyl-L-homoserine <=> L-Cystathionine. O-Succinyl-L-homoserine + L-Cysteine <=> L-Cystathionine + Succinate (R03260, EC 2.5.1.48). Catalysed by cystathionine gamma-synthase: EW14_0445.
6. From the product of step 3: L-Homoserine <=> O-Phospho-L-homoserine. Reaction R01771 (EW14_0641), as in step 4 of module M00018.
7. O-Phospho-L-homoserine <=> L-Cystathionine. Reaction R13363. No gene is listed for this step.
8. L-Cystathionine <=> L-Homocysteine. Reaction R01286. No gene is listed for this step.
9. L-Homocysteine <=> L-Methionine. 5-Methyltetrahydrofolate + L-Homocysteine <=> Tetrahydrofolate + L-Methionine (R00946, EC 2.1.1.13). Catalysed by 5-methyltetrahydrofolate--homocysteine methyltransferase: EW14_1015.

Cobalamin biosynthesis, cobyrinate a,c-diamide => cobalamin (module M00122, partly present):
1. Cob(II)yrinate a,c diamide <=> Adenosyl cobyrinate a,c diamide. 2 ATP + 2 Cob(II)yrinate a,c diamide + [Reduced NADPH---hemoprotein reductase] <=> 2 Triphosphate + 2 Adenosyl cobyrinate a,c diamide + [Oxidized NADPH---hemoprotein reductase] (R12184, EC 2.5.1.17). Catalysed by cob(I)alamin adenosyltransferase: EW14_0290; cob(I)alamin adenosyltransferase: EW14_0569, EW14_1928.
2. Adenosyl cobyrinate a,c diamide <=> Adenosyl cobyrinate hexaamide. Adenosyl cobyrinate a,c diamide + 4 L-Glutamine + 4 ATP + 4 H2O <=> Adenosyl cobyrinate hexaamide + 4 L-Glutamate + 4 Orthophosphate + 4 ADP (R05225, EC 6.3.5.10). Catalysed by adenosylcobyric acid synthase: EW14_1393.
3. Adenosyl cobyrinate hexaamide <=> Adenosyl cobinamide. ATP + Adenosyl cobyrinate hexaamide + (R)-1-Aminopropan-2-ol <=> ADP + Orthophosphate + Adenosyl cobinamide (R07302, EC 6.3.1.10). Catalysed by adenosylcobinamide-phosphate synthase: EW14_1618.
4. Adenosyl cobinamide <=> Adenosyl cobinamide phosphate. Adenosyl cobinamide + ATP <=> Adenosyl cobinamide phosphate + ADP (R05221, EC 2.7.1.156). Catalysed by adenosylcobinamide kinase / adenosylcobinamide-phosphate guanylyltransferase: EW14_1030. Alternatively: Adenosyl cobinamide + GTP <=> Adenosyl cobinamide phosphate + GDP (R06558, EC 2.7.1.156). Catalysed by adenosylcobinamide kinase / adenosylcobinamide-phosphate guanylyltransferase: EW14_1030.
  Alternative to steps 3-4: Adenosyl cobyrinate hexaamide <=> Adenosyl cobinamide phosphate. Adenosyl cobyrinate hexaamide + D-1-Aminopropan-2-ol O-phosphate + ATP <=> Adenosyl cobinamide phosphate + ADP + Orthophosphate (R06529, EC 6.3.1.10). Catalysed by adenosylcobinamide-phosphate synthase: EW14_1618.
5. Adenosyl cobinamide phosphate <=> Adenosine-GDP-cobinamide. Adenosyl cobinamide phosphate + GTP <=> Adenosine-GDP-cobinamide + Diphosphate (R05222, EC 2.7.7.62). Catalysed by adenosylcobinamide kinase / adenosylcobinamide-phosphate guanylyltransferase: EW14_1030.
6. New starting compound: Dimethylbenzimidazole <=> N1-(5-Phospho-alpha-D-ribosyl)-5,6-dimethylbenzimidazole. Reaction R04148. No gene is listed for this step.
7. N1-(5-Phospho-alpha-D-ribosyl)-5,6-dimethylbenzimidazole <=> alpha-Ribazole. Reaction R04594. No gene is listed for this step.
8. Adenosine-GDP-cobinamide + alpha-Ribazole <=> Cobamide coenzyme. Cobamide coenzyme + GMP <=> Adenosine-GDP-cobinamide + alpha-Ribazole (R05223, EC 2.7.8.26). Catalysed by adenosylcobinamide-GDP ribazoletransferase: EW14_0314.

C5 isoprenoid biosynthesis, non-mevalonate pathway (module M00096, partly present):
1. D-Glyceraldehyde 3-phosphate + Pyruvate <=> 1-Deoxy-D-xylulose 5-phosphate. Pyruvate + D-Glyceraldehyde 3-phosphate <=> 1-Deoxy-D-xylulose 5-phosphate + CO2 (R05636, EC 2.2.1.7). Catalysed by 1-deoxy-D-xylulose-5-phosphate synthase: EW14_0985.
2. 1-Deoxy-D-xylulose 5-phosphate <=> 2-C-Methyl-D-erythritol 4-phosphate. 2-C-Methyl-D-erythritol 4-phosphate + NADP+ <=> 1-Deoxy-D-xylulose 5-phosphate + NADPH + H+ (R05688, EC 1.1.1.267). Catalysed by 1-deoxy-D-xylulose-5-phosphate reductoisomerase: EW14_1374.
3. 2-C-Methyl-D-erythritol 4-phosphate <=> 4-(Cytidine 5'-diphospho)-2-C-methyl-D-erythritol. 2-C-Methyl-D-erythritol 4-phosphate + CTP <=> 4-(Cytidine 5'-diphospho)-2-C-methyl-D-erythritol + Diphosphate (R05633, EC 2.7.7.60). Catalysed by 2-C-methyl-D-erythritol 4-phosphate cytidylyltransferase: EW14_0497.
4. 4-(Cytidine 5'-diphospho)-2-C-methyl-D-erythritol <=> 2-Phospho-4-(cytidine 5'-diphospho)-2-C-methyl-D-erythritol. 4-(Cytidine 5'-diphospho)-2-C-methyl-D-erythritol + ATP <=> 2-Phospho-4-(cytidine 5'-diphospho)-2-C-methyl-D-erythritol + ADP (R05634, EC 2.7.1.148). Catalysed by 4-diphosphocytidyl-2-C-methyl-D-erythritol kinase: EW14_0958.
5. 2-Phospho-4-(cytidine 5'-diphospho)-2-C-methyl-D-erythritol <=> 2-C-Methyl-D-erythritol 2,4-cyclodiphosphate. 2-Phospho-4-(cytidine 5'-diphospho)-2-C-methyl-D-erythritol <=> 2-C-Methyl-D-erythritol 2,4-cyclodiphosphate + CMP (R05637, EC 4.6.1.12). Catalysed by 2-C-methyl-D-erythritol 2,4-cyclodiphosphate synthase: EW14_1579.
6. 2-C-Methyl-D-erythritol 2,4-cyclodiphosphate <=> 1-Hydroxy-2-methyl-2-butenyl 4-diphosphate. 2-C-Methyl-D-erythritol 2,4-cyclodiphosphate + 2 Reduced ferredoxin <=> 1-Hydroxy-2-methyl-2-butenyl 4-diphosphate + H2O + 2 Oxidized ferredoxin (R08689, EC 1.17.7.1). Catalysed by (E)-4-hydroxy-3-methylbut-2-enyl-diphosphate synthase: EW14_0750. Alternatively: 1-Hydroxy-2-methyl-2-butenyl 4-diphosphate + H2O + Oxidized flavodoxin <=> 2-C-Methyl-D-erythritol 2,4-cyclodiphosphate + Reduced flavodoxin (R10859, EC 1.17.7.3). Catalysed by (E)-4-hydroxy-3-methylbut-2-enyl-diphosphate synthase: EW14_0750.
7. 1-Hydroxy-2-methyl-2-butenyl 4-diphosphate <=> Isopentenyl diphosphate. 1-Hydroxy-2-methyl-2-butenyl 4-diphosphate + 2 Reduced ferredoxin + 2 H+ <=> Isopentenyl diphosphate + 2 Oxidized ferredoxin + H2O (R05884, EC 1.17.7.4). Catalysed by 4-hydroxy-3-methylbut-2-en-1-yl diphosphate reductase: EW14_0308.
8. Isopentenyl diphosphate <=> Dimethylallyl diphosphate. Reaction R01123. No gene is listed for this step.

Photorespiration (module M00532, partly present):
1. D-Ribulose 1,5-bisphosphate <=> 2-Phosphoglycolate + 3-Phospho-D-glycerate. D-Ribulose 1,5-bisphosphate + Oxygen <=> 3-Phospho-D-glycerate + 2-Phosphoglycolate (R03140, EC 4.1.1.39). Catalysed by ribulose-bisphosphate carboxylase large chain: EW14_0596; ribulose-bisphosphate carboxylase small chain: EW14_0597.
2. 2-Phosphoglycolate <=> Glycolate. Reaction R01334. No gene is listed for this step.
3. Glycolate + Oxygen <=> Glyoxylate + Hydrogen peroxide. Reaction R00475. No gene is listed for this step.
4. Hydrogen peroxide => Oxygen. Reaction R00009. No gene is listed for this step.
5. From the product of step 3: Glyoxylate + L-Glutamate <=> 2-Oxoglutarate + Glycine. Glycine + 2-Oxoglutarate <=> Glyoxylate + L-Glutamate (R00372, EC 2.6.1.44). Catalysed by alanine-glyoxylate transaminase / serine-glyoxylate transaminase / serine-pyruvate transaminase: EW14_0972.
  Alternative to step 5: Glyoxylate <=> Glycine. L-Alanine + Glyoxylate <=> Pyruvate + Glycine (R00369, EC 2.6.1.44). Catalysed by alanine-glyoxylate transaminase / serine-glyoxylate transaminase / serine-pyruvate transaminase: EW14_0972.
6. Glycine <=> L-Serine. 5,10-Methylenetetrahydrofolate + Glycine + H2O <=> Tetrahydrofolate + L-Serine (R00945, EC 2.1.2.1). Catalysed by glycine hydroxymethyltransferase: EW14_0303.
7. L-Serine + Glyoxylate <=> Hydroxypyruvate + Glycine (R00588, EC 2.6.1.45). Catalysed by alanine-glyoxylate transaminase / serine-glyoxylate transaminase / serine-pyruvate transaminase: EW14_0972.
8. Hydroxypyruvate <=> D-Glycerate. Reaction R01388 or R01392. No gene is listed for this step.
9. D-Glycerate <=> 3-Phospho-D-glycerate. ATP + D-Glycerate <=> ADP + 3-Phospho-D-glycerate (R01514, EC 2.7.1.31). Catalysed by D-glycerate 3-kinase: EW14_0928.
10. From the product of step 7: Glycine <=> Ammonia. Reaction R01221 (EW14_2036, EW14_1600, EW14_2056, EW14_2037), as in step 4 of module M00621.

Shikimate pathway, phosphoenolpyruvate + erythrose-4P => chorismate (module M00022, partly present):
1. Phosphoenolpyruvate + D-Erythrose 4-phosphate <=> 2-Dehydro-3-deoxy-D-arabino-heptonate 7-phosphate. Phosphoenolpyruvate + D-Erythrose 4-phosphate + H2O <=> 2-Dehydro-3-deoxy-D-arabino-heptonate 7-phosphate + Orthophosphate (R01826, EC 2.5.1.54). Catalysed by 3-deoxy-7-phosphoheptulonate synthase: EW14_2069.
2. 2-Dehydro-3-deoxy-D-arabino-heptonate 7-phosphate <=> 3-Dehydroquinate. 2-Dehydro-3-deoxy-D-arabino-heptonate 7-phosphate <=> 3-Dehydroquinate + Orthophosphate (R03083, EC 4.2.3.4). Catalysed by 3-dehydroquinate synthase: EW14_0756.
3. 3-Dehydroquinate <=> 3-Dehydroshikimate. 3-Dehydroquinate <=> 3-Dehydroshikimate + H2O (R03084, EC 4.2.1.10). Catalysed by 3-dehydroquinate dehydratase II: EW14_0425.
4. 3-Dehydroshikimate <=> Shikimate. Reaction R02413. No gene is listed for this step.
5. Shikimate <=> Shikimate 3-phosphate. ATP + Shikimate <=> ADP + Shikimate 3-phosphate (R02412, EC 2.7.1.71). Catalysed by shikimate kinase: EW14_0133.
6. Shikimate 3-phosphate <=> 5-O-(1-Carboxyvinyl)-3-phosphoshikimate. Phosphoenolpyruvate + Shikimate 3-phosphate <=> Orthophosphate + 5-O-(1-Carboxyvinyl)-3-phosphoshikimate (R03460, EC 2.5.1.19). Catalysed by 3-phosphoshikimate 1-carboxyvinyltransferase: EW14_0658.
7. 5-O-(1-Carboxyvinyl)-3-phosphoshikimate <=> Chorismate. 5-O-(1-Carboxyvinyl)-3-phosphoshikimate <=> Chorismate + Orthophosphate (R01714, EC 4.2.3.5). Catalysed by chorismate synthase: EW14_0268.

Tryptophan biosynthesis, chorismate => tryptophan (module M00023, partly present):
1. Chorismate <=> Anthranilate. Chorismate + Ammonia <=> Anthranilate + Pyruvate + H2O (R00985, EC 4.1.3.27). Catalysed by anthranilate synthase component I: EW14_1935. Alternatively: Chorismate + L-Glutamine <=> Anthranilate + Pyruvate + L-Glutamate (R00986, EC 4.1.3.27). Catalysed by anthranilate synthase component I: EW14_1935.
2. Anthranilate <=> N-(5-Phospho-D-ribosyl)anthranilate. N-(5-Phospho-D-ribosyl)anthranilate + Diphosphate <=> Anthranilate + 5-Phospho-alpha-D-ribose 1-diphosphate (R01073, EC 2.4.2.18). Catalysed by anthranilate phosphoribosyltransferase: EW14_0938.
3. N-(5-Phospho-D-ribosyl)anthranilate <=> 1-(2-Carboxyphenylamino)-1-deoxy-D-ribulose 5-phosphate (R03509, EC 5.3.1.24). Catalysed by phosphoribosylanthranilate isomerase: EW14_0583.
4. 1-(2-Carboxyphenylamino)-1-deoxy-D-ribulose 5-phosphate <=> Indoleglycerol phosphate. 1-(2-Carboxyphenylamino)-1-deoxy-D-ribulose 5-phosphate <=> Indoleglycerol phosphate + CO2 + H2O (R03508, EC 4.1.1.48). Catalysed by indole-3-glycerol phosphate synthase: EW14_1599.
5. Indoleglycerol phosphate <=> L-Tryptophan. L-Serine + Indoleglycerol phosphate <=> L-Tryptophan + D-Glyceraldehyde 3-phosphate + H2O (R02722, EC 4.2.1.20). Catalysed by tryptophan synthase alpha chain: EW14_0618; tryptophan synthase beta chain: EW14_0207.

De novo pyrimidine biosynthesis, glutamine (+ PRPP) => UMP (module M00051, partly present):
1. L-Glutamine <=> Carbamoyl phosphate. 2 ATP + L-Glutamine + HCO3- + H2O <=> 2 ADP + Orthophosphate + L-Glutamate + Carbamoyl phosphate (R00575, EC 6.3.5.5). Catalysed by carbamoyl-phosphate synthase large subunit: EW14_1078; carbamoyl-phosphate synthase small subunit: EW14_0939.
2. Carbamoyl phosphate <=> N-Carbamoyl-L-aspartate. Carbamoyl phosphate + L-Aspartate <=> Orthophosphate + N-Carbamoyl-L-aspartate (R01397, EC 2.1.3.2). Catalysed by aspartate carbamoyltransferase catalytic subunit: EW14_0277.
3. N-Carbamoyl-L-aspartate <=> (S)-Dihydroorotate. (S)-Dihydroorotate + H2O <=> N-Carbamoyl-L-aspartate (R01993, EC 3.5.2.3). Catalysed by dihydroorotase: EW14_0615.
4. (S)-Dihydroorotate <=> Orotate. (S)-Dihydroorotate + Quinone <=> Orotate + Hydroquinone (R01868, EC 1.3.5.2). Catalysed by dihydroorotate dehydrogenase: EW14_0242.
5. Orotate + 5-Phospho-alpha-D-ribose 1-diphosphate <=> Orotidine 5'-phosphate. Orotidine 5'-phosphate + Diphosphate <=> Orotate + 5-Phospho-alpha-D-ribose 1-diphosphate (R01870, EC 2.4.2.10). Catalysed by orotate phosphoribosyltransferase: EW14_0319.
6. Orotidine 5'-phosphate <=> UMP. Orotidine 5'-phosphate <=> UMP + CO2 (R00965, EC 4.1.1.23). Catalysed by orotidine-5'-phosphate decarboxylase: EW14_1631.

Thiamine biosynthesis, prokaryotes, AIR (+ DXP/glycine) => TMP/TPP (module M00895, partly present):
1. Sulfur-carrier protein <=> Adenylyl-[sulfur-carrier protein]. Reaction R07459. No gene is listed for this step.
2. Adenylyl-[sulfur-carrier protein] <=> Thiocarboxy-[sulfur-carrier protein]. Reaction R07461. No gene is listed for this step.
3. New starting compound: Glycine <=> Iminoglycine. Glycine + Oxygen <=> Iminoglycine + Hydrogen peroxide (R07463, EC 1.4.3.19). Catalysed by glycine oxidase: EW14_0061, EW14_2073.
4. 1-Deoxy-D-xylulose 5-phosphate + Iminoglycine + Thiocarboxy-[sulfur-carrier protein] <=> 2-[(2R,5Z)-2-Carboxy-4-methylthiazol-5(2H)-ylidene]ethyl phosphate. 1-Deoxy-D-xylulose 5-phosphate + Iminoglycine + Thiocarboxy-[sulfur-carrier protein] <=> 2-[(2R,5Z)-2-Carboxy-4-methylthiazol-5(2H)-ylidene]ethyl phosphate + Sulfur-carrier protein + 2 H2O (R10247, EC 2.8.1.10). Catalysed by thiazole synthase: EW14_2032.
5. 2-[(2R,5Z)-2-Carboxy-4-methylthiazol-5(2H)-ylidene]ethyl phosphate <=> 2-(2-Carboxy-4-methylthiazol-5-yl)ethyl phosphate. Reaction R09977. No gene is listed for this step.
6. New starting compound: Aminoimidazole ribotide <=> 4-Amino-2-methyl-5-(phosphooxymethyl)pyrimidine. Aminoimidazole ribotide + S-Adenosyl-L-methionine <=> 4-Amino-2-methyl-5-(phosphooxymethyl)pyrimidine + 5'-Deoxyadenosine + L-Methionine + Formate + CO (R03472, EC 4.1.99.17). Catalysed by phosphomethylpyrimidine synthase: EW14_1969.
7. 4-Amino-2-methyl-5-(phosphooxymethyl)pyrimidine <=> 4-Amino-5-hydroxymethyl-2-methylpyrimidine diphosphate. ATP + 4-Amino-2-methyl-5-(phosphooxymethyl)pyrimidine <=> ADP + 4-Amino-5-hydroxymethyl-2-methylpyrimidine diphosphate (R04509, EC 2.7.4.7). Catalysed by hydroxymethylpyrimidine/phosphomethylpyrimidine kinase: EW14_0413.
8. 4-Amino-5-hydroxymethyl-2-methylpyrimidine diphosphate + 2-(2-Carboxy-4-methylthiazol-5-yl)ethyl phosphate <=> Thiamin monophosphate. 4-Amino-5-hydroxymethyl-2-methylpyrimidine diphosphate + 2-(2-Carboxy-4-methylthiazol-5-yl)ethyl phosphate <=> Thiamin monophosphate + Diphosphate + CO2 (R10712, EC 2.5.1.3). Catalysed by thiamine-phosphate pyrophosphorylase: EW14_1573.
9. Thiamin monophosphate <=> Thiamin diphosphate. ATP + Thiamin monophosphate <=> ADP + Thiamin diphosphate (R00617, EC 2.7.4.16). Catalysed by thiamine-monophosphate kinase: EW14_0024.

Methylcitrate cycle (module M00982, partly present):
1. Oxaloacetate + Propanoyl-CoA <=> 2-Methylcitrate. 2-Methylcitrate + CoA <=> Propanoyl-CoA + Oxaloacetate + H2O (R00931, EC 2.3.3.5). Catalysed by 2-methylcitrate synthase: EW14_0204.
2. 2-Methylcitrate <=> 2-Methyl-trans-aconitate. Reaction R11263. No gene is listed for this step.
3. 2-Methyl-trans-aconitate <=> (Z)-But-2-ene-1,2,3-tricarboxylate. Reaction R11264. No gene is listed for this step.
4. (Z)-But-2-ene-1,2,3-tricarboxylate <=> (2S,3R)-3-Hydroxybutane-1,2,3-tricarboxylate. (2S,3R)-3-Hydroxybutane-1,2,3-tricarboxylate <=> (Z)-But-2-ene-1,2,3-tricarboxylate + H2O (R04425, EC 4.2.1.99). Catalysed by aconitate hydratase 2 / 2-methylisocitrate dehydratase: EW14_2070.
5. (2S,3R)-3-Hydroxybutane-1,2,3-tricarboxylate <=> Succinate. Reaction R00409. No gene is listed for this step.
6. Succinate <=> Fumarate. Reaction R02164 (EW14_1560), as in step 8 of module M00009.
7. Fumarate <=> (S)-Malate. Reaction R01082 (EW14_1806), as in step 9 of module M00009.
8. (S)-Malate <=> Oxaloacetate. Reaction R00361 (EW14_0457), as in step 10 of module M00009.

Deoxyribonucleotide biosynthesis, ADP/GDP/CDP/UDP => dATP/dGTP/dCTP/dUTP (module M00053, partly present):
1. ADP <=> dADP. Reaction R02017. No gene is listed for this step.
2. dADP <=> dATP. ATP + dADP <=> ADP + dATP (R01137, EC 2.7.4.6). Catalysed by nucleoside-diphosphate kinase: EW14_0060.
3. New starting compound: GDP <=> dGDP. Reaction R02019. No gene is listed for this step.
4. dGDP <=> dGTP. ATP + dGDP <=> ADP + dGTP (R01857, EC 2.7.4.6). Catalysed by nucleoside-diphosphate kinase: EW14_0060.
5. New starting compound: CDP <=> dCDP. Reaction R02024. No gene is listed for this step.
6. dCDP <=> dCTP. ATP + dCDP <=> ADP + dCTP (R02326, EC 2.7.4.6). Catalysed by nucleoside-diphosphate kinase: EW14_0060.
7. New starting compound: UDP <=> dUDP. Reaction R02018. No gene is listed for this step.
8. dUDP <=> dUTP. ATP + dUDP <=> ADP + dUTP (R02331, EC 2.7.4.6). Catalysed by nucleoside-diphosphate kinase: EW14_0060.

Pyridoxal phosphate biosynthesis, erythrose-4P => pyridoxal-P (module M00124, partly present):
1. D-Erythrose 4-phosphate <=> 4-Phospho-D-erythronate. Reaction R01825. No gene is listed for this step.
2. 4-Phospho-D-erythronate <=> 2-Oxo-3-hydroxy-4-phosphobutanoate. Reaction R04210. No gene is listed for this step.
3. 2-Oxo-3-hydroxy-4-phosphobutanoate <=> O-Phospho-4-hydroxy-L-threonine. Reaction R05085. No gene is listed for this step.
4. O-Phospho-4-hydroxy-L-threonine <=> 2-Amino-3-oxo-4-phosphonooxybutyrate. O-Phospho-4-hydroxy-L-threonine + NAD+ <=> 2-Amino-3-oxo-4-phosphonooxybutyrate + NADH + H+ (R05681, EC 1.1.1.262). Catalysed by 4-hydroxythreonine-4-phosphate dehydrogenase: EW14_0028.
5. 2-Amino-3-oxo-4-phosphonooxybutyrate <=> 3-Amino-2-oxopropyl phosphate. 2-Amino-3-oxo-4-phosphonooxybutyrate <=> 3-Amino-2-oxopropyl phosphate + CO2 (R07406, EC 1.1.1.262). Catalysed by 4-hydroxythreonine-4-phosphate dehydrogenase: EW14_0028.
6. 3-Amino-2-oxopropyl phosphate <=> Pyridoxine phosphate. 3-Amino-2-oxopropyl phosphate + 1-Deoxy-D-xylulose 5-phosphate <=> Pyridoxine phosphate + Orthophosphate + 2 H2O (R05838, EC 2.6.99.2). Catalysed by pyridoxine 5-phosphate synthase: EW14_1247.
7. Pyridoxine phosphate <=> Pyridoxal phosphate. Pyridoxine phosphate + Oxygen <=> Hydrogen peroxide + Pyridoxal phosphate (R00278, EC 1.4.3.5). Catalysed by pyridoxamine 5'-phosphate oxidase: EW14_1661.

Pyrimidine deoxyribonucleotide biosynthesis, UDP => dTTP (module M00938, partly present):
1. UDP <=> dUDP. Reaction R02018. No gene is listed for this step.
2. dUDP <=> dUTP. Reaction R02331 (EW14_0060), as in step 8 of module M00053.
3. dUTP <=> dUMP. Reaction R02100. No gene is listed for this step.
4. dUMP <=> dTMP. 5,10-Methylenetetrahydrofolate + dUMP + NADPH + H+ <=> Tetrahydrofolate + dTMP + NADP+ (R06613, EC 2.1.1.148). Catalysed by thymidylate synthase (FAD): EW14_0288.
5. dTMP <=> dTDP. ATP + dTMP <=> ADP + dTDP (R02094, EC 2.7.4.9). Catalysed by dTMP kinase: EW14_0172.
6. dTDP <=> dTTP. ATP + dTDP <=> ADP + dTTP (R02093, EC 2.7.4.6). Catalysed by nucleoside-diphosphate kinase: EW14_0060.

Adenine ribonucleotide degradation, AMP => Urate (module M00958, partly present):
1. AMP <=> IMP. Reaction R00181. No gene is listed for this step.
2. IMP <=> Inosine. IMP + H2O <=> Inosine + Orthophosphate (R01126, EC 3.1.3.5). Catalysed by 5'/3'-nucleotidase: EW14_1570.
3. From the substrate of step 1: AMP <=> Adenosine. AMP + H2O <=> Adenosine + Orthophosphate (R00183, EC 3.1.3.5). Catalysed by 5'/3'-nucleotidase: EW14_1570.
4. Adenosine <=> Inosine. Adenosine + H2O <=> Inosine + Ammonia (R01560, EC 3.5.4.4). Catalysed by purine-nucleoside/S-methyl-5'-thioadenosine phosphorylase / adenosine deaminase: EW14_0574.
5. Inosine <=> Hypoxanthine. Inosine + Orthophosphate <=> Hypoxanthine + alpha-D-Ribose 1-phosphate (R01863, EC 2.4.2.1). Catalysed by purine-nucleoside/S-methyl-5'-thioadenosine phosphorylase / adenosine deaminase: EW14_0574.
6. Hypoxanthine <=> Xanthine. Reaction R01768 or R01769. No gene is listed for this step.
7. Xanthine <=> Urate. Reaction R02103 or R02107. No gene is listed for this step.

Phenylalanine biosynthesis, chorismate => phenylpyruvate => phenylalanine (module M00024, partly present):
1. Chorismate <=> Prephenate (R01715, EC 5.4.99.5). Catalysed by chorismate mutase: EW14_1430.
2. Prephenate <=> Phenylpyruvate. Prephenate <=> Phenylpyruvate + H2O + CO2 (R01373, EC 4.2.1.51). Catalysed by prephenate dehydratase: EW14_1843.
3. Phenylpyruvate <=> L-Phenylalanine. L-Phenylalanine + 2-Oxoglutarate <=> Phenylpyruvate + L-Glutamate (R00694, EC 2.6.1.1, 2.6.1.9). Catalysed by aspartate aminotransferase: EW14_0748; histidinol-phosphate aminotransferase: EW14_0229.

C10-C20 isoprenoid biosynthesis, bacteria (module M00364, partly present):
1. Dimethylallyl diphosphate + Isopentenyl diphosphate <=> Geranyl diphosphate. Dimethylallyl diphosphate + Isopentenyl diphosphate <=> Diphosphate + Geranyl diphosphate (R01658, EC 2.5.1.1). Catalysed by geranylgeranyl diphosphate synthase, type II: EW14_1210.
2. Geranyl diphosphate + Isopentenyl diphosphate <=> trans,trans-Farnesyl diphosphate. Geranyl diphosphate + Isopentenyl diphosphate <=> Diphosphate + trans,trans-Farnesyl diphosphate (R02003, EC 2.5.1.10). Catalysed by geranylgeranyl diphosphate synthase, type II: EW14_1210.
3. trans,trans-Farnesyl diphosphate + Isopentenyl diphosphate <=> Geranylgeranyl diphosphate. trans,trans-Farnesyl diphosphate + Isopentenyl diphosphate <=> Diphosphate + Geranylgeranyl diphosphate (R02061, EC 2.5.1.29). Catalysed by geranylgeranyl diphosphate synthase, type II: EW14_1210.

C1-unit interconversion, prokaryotes (module M00140, partly present):
1. Tetrahydrofolate <=> 5,10-Methylenetetrahydrofolate. Reaction R00945 (EW14_0303), as in step 6 of module M00532.
2. 5,10-Methylenetetrahydrofolate <=> 5,10-Methenyltetrahydrofolate. 5,10-Methylenetetrahydrofolate + NADP+ <=> 5,10-Methenyltetrahydrofolate + NADPH (R01220, EC 1.5.1.5). Catalysed by methylenetetrahydrofolate dehydrogenase (NADP+) / methenyltetrahydrofolate cyclohydrolase: EW14_1209.
3. 5,10-Methenyltetrahydrofolate <=> 10-Formyltetrahydrofolate. 5,10-Methenyltetrahydrofolate + H2O <=> 10-Formyltetrahydrofolate + H+ (R01655, EC 3.5.4.9). Catalysed by methylenetetrahydrofolate dehydrogenase (NADP+) / methenyltetrahydrofolate cyclohydrolase: EW14_1209.
4. 10-Formyltetrahydrofolate <=> Tetrahydrofolate. Reaction R00943. No gene is listed for this step.

Pantothenate biosynthesis, valine/L-aspartate => pantothenate (module M00119, partly present):
1. L-Valine <=> 3-Methyl-2-oxobutanoic acid. Reaction R01214 (EW14_1014, EW14_2062), as in step 5 of module M00019.
2. 3-Methyl-2-oxobutanoic acid <=> 2-Dehydropantoate. 5,10-Methylenetetrahydrofolate + 3-Methyl-2-oxobutanoic acid + H2O <=> Tetrahydrofolate + 2-Dehydropantoate (R01226, EC 2.1.2.11). Catalysed by 3-methyl-2-oxobutanoate hydroxymethyltransferase: EW14_1612.
3. 2-Dehydropantoate <=> (R)-Pantoate. Reaction R02472. No gene is listed for this step.
4. New starting compound: L-Aspartate <=> beta-Alanine. Reaction R00489. No gene is listed for this step.
5. (R)-Pantoate + beta-Alanine <=> Pantothenate. ATP + (R)-Pantoate + beta-Alanine <=> AMP + Diphosphate + Pantothenate (R02473, EC 6.3.2.1). Catalysed by pantoate ligase / CMP/dCMP kinase: EW14_1947.

Isoleucine biosynthesis, pyruvate => 2-oxobutanoate (module M00535, partly present):
1. Pyruvate <=> (R)-2-Methylmalate. Reaction R07399. No gene is listed for this step.
2. (R)-2-Methylmalate <=> 2-Methylmaleate. (R)-2-Methylmalate <=> 2-Methylmaleate + H2O (R03896, EC 4.2.1.35). Catalysed by 3-isopropylmalate/(R)-2-methylmalate dehydratase large subunit: EW14_0301; 3-isopropylmalate/(R)-2-methylmalate dehydratase small subunit: EW14_0300.
3. 2-Methylmaleate <=> D-erythro-3-Methylmalate. 2-Methylmaleate + H2O <=> D-erythro-3-Methylmalate (R03898, EC 4.2.1.35). Catalysed by 3-isopropylmalate/(R)-2-methylmalate dehydratase large subunit: EW14_0301; 3-isopropylmalate/(R)-2-methylmalate dehydratase small subunit: EW14_0300.
4. D-erythro-3-Methylmalate <=> 2-Oxobutanoate. 2-Oxobutanoate + CO2 + NADH + H+ <=> D-erythro-3-Methylmalate + NAD+ (R00994, EC 1.1.1.85). Catalysed by 3-isopropylmalate dehydrogenase: EW14_0878.

Thiamine salvage pathway, HMP/HET => TMP (module M00899, partly present):
1. 5-(2-Hydroxyethyl)-4-methylthiazole <=> 4-Methyl-5-(2-phosphooxyethyl)thiazole. Reaction R04448. No gene is listed for this step.
2. New starting compound: 4-Amino-5-hydroxymethyl-2-methylpyrimidine <=> 4-Amino-2-methyl-5-(phosphooxymethyl)pyrimidine. ATP + 4-Amino-5-hydroxymethyl-2-methylpyrimidine <=> ADP + 4-Amino-2-methyl-5-(phosphooxymethyl)pyrimidine (R03471, EC 2.7.1.49). Catalysed by hydroxymethylpyrimidine/phosphomethylpyrimidine kinase: EW14_0413.
3. 4-Amino-2-methyl-5-(phosphooxymethyl)pyrimidine <=> 4-Amino-5-hydroxymethyl-2-methylpyrimidine diphosphate. Reaction R04509 (EW14_0413), as in step 7 of module M00895.
4. 4-Amino-5-hydroxymethyl-2-methylpyrimidine diphosphate + 4-Methyl-5-(2-phosphooxyethyl)thiazole <=> Thiamin monophosphate. 4-Amino-5-hydroxymethyl-2-methylpyrimidine diphosphate + 4-Methyl-5-(2-phosphooxyethyl)thiazole <=> Diphosphate + Thiamin monophosphate (R03223, EC 2.5.1.3). Catalysed by thiamine-phosphate pyrophosphorylase: EW14_1573.
